Phenylalanine metabolism in Bifidobacterium longum E18
Subsystem of AGORA2 Bifidobacterium longum E18, a genome-scale metabolic model of Bifidobacterium longum E18, version 2.01. It holds 11 reactions and 10 genes.

1. 3-deoxy-D-arabino-heptulosonate 7-phosphate synthetase, EC 4.1.2.15
   D-Erythrose 4-phosphate + Water + Phosphoenolpyruvate -> 2-Dehydro-3-deoxy-D-arabino-heptonate 7-phosphate + hydrogenphosphate  (cytosol)
   Genes: 1322347.3.peg.299 or 1322347.3.peg.301
   MetaNetX MNXR1486

2. 3-dehydroquinate synthase, EC 4.2.3.4
   2-Dehydro-3-deoxy-D-arabino-heptonate 7-phosphate -> 3-Dehydroquinate + hydrogenphosphate  (cytosol)
   Genes: 1322347.3.peg.810
   MetaNetX MNXR1594

3. 3-dehydroquinate dehydratase, irreversible, EC 4.2.1.10
   3-Dehydroquinate -> 3-Dehydroshikimate + Water  (cytosol)
   Genes: 1322347.3.peg.811
   MetaNetX MNXR55233

4. shikimate dehydrogenase, EC 1.1.1.25
   3-Dehydroshikimate + proton + Nicotinamide adenine dinucleotide phosphate - reduced <-> Nicotinamide adenine dinucleotide phosphate + Shikimate  (cytosol)
   Genes: 1322347.3.peg.1157
   MetaNetX MNXR55917

5. shikimate kinase, EC 2.7.1.71
   ATP + Shikimate -> ADP + proton + Shikimate 5-phosphate  (cytosol)
   Genes: 1322347.3.peg.810
   MetaNetX MNXR4842

6. 3-phosphoshikimate 1-carboxyvinyltransferase, EC 2.5.1.19
   Phosphoenolpyruvate + Shikimate 5-phosphate <-> 5-O-(1-Carboxyvinyl)-3-phosphoshikimate + hydrogenphosphate  (cytosol)
   Genes: 1322347.3.peg.685
   MetaNetX MNXR4464

7. chorismate synthase, EC 4.2.3.5
   5-O-(1-Carboxyvinyl)-3-phosphoshikimate -> chorismate + hydrogenphosphate  (cytosol)
   Genes: 1322347.3.peg.809
   MetaNetX MNXR1160

8. L-arogenate:2-oxoglutarate aminotransferase, EC 2.6.1.57
   L-Arogenate + Oxaloacetate <-> L-aspartate + Prephenate  (cytosol)
   Genes: 1322347.3.peg.998
   MetaNetX MNXR8691

9. prephenate dehydratase, EC 4.2.1.51
   proton + Prephenate -> Carbon dioxide + Water + keto-phenylpyruvate  (cytosol)
   Genes: 1322347.3.peg.1264
   MetaNetX MNXR4404

10. Phenylalanine Transaminase, EC 2.6.1.1, 2.6.1.42, 2.6.1.5, 2.6.1.57, 2.6.1.58, 2.6.1.9
   2-Oxoglutarate + L-phenylalanine <-> L-glutamate + keto-phenylpyruvate  (cytosol)
   Genes: 565040.3.peg.1384
   Rhea 25155; KEGG R00694; MetaNetX MNXR102631

11. L-Phenylalanine Carboxy-Lyase, EC 4.1.1.28, 4.1.1.53
   proton + L-phenylalanine -> Carbon dioxide + 2-phenylethanamine  (cytosol)
   Rhea 19720; KEGG R00699; MetaNetX MNXR102650